Shen2019 (dwgoblue/SCOOTI): G
Organism: Homo sapiens
446 reactions and 1 gene.

reaction | equation | compartment | EC | gene rule | PMID
biomass_objective | 0.119 L-Alanine + 0.00555 AMP + 0.000927 L-Arginine + 0.0121 L-Asparagine + 0.693 L-Aspartate + 43.15 ATP + 0.00827 Cholesterol + 0.000574 cardiolipin (homo sapiens) + 0.00924 CMP + 0.00121 L-Cysteine + 0.00315 diacylglycerol (homo sapiens) + 0.00227 dAMP + 0.00152 dCMP + 0.00152 dGMP + 0.00227 dTMP + 0.191 L-Glutamine + 0.168 L-Glutamate + 0.139 Glycine + 0.266 glycogen, structure 1 (glycogenin-11[1,4-Glc]) + 0.0105 GMP + 43.15 H2O + 0.0287 L-Histidine + 0.00371 L-Isoleucine + 0.0111 L-Leucine + 0.00126 lysophosphatidylcholine (homo sapiens) + 0.00927 L-Lysine + 0.00386 monoacylglycerol 2 (homo sapiens) + 0.00185 L-Methionine + 0.0164 phosphatidic acid (homo sapiens) + 0.0031 phosphatidylinositol (homo sapiens) + 0.0172 Phosphatidylcholine (homo sapiens) + 0.0201 phosphatidylethanolamine (homo sapiens) + 0.00371 L-Phenylalanine + 0.018 L-Proline + 0.00589 phosphatidylserine (homo sapiens) + 0.0371 L-Serine + 0.00241 sphingomyelin (homo sapiens) + 0.0275 triacylglycerol (homo sapiens) + 0.0204 L-Threonine + 0.000927 L-Tryptophan + 0.00556 L-Tyrosine + 0.00555 UMP + 0.0121 L-Valine + 0.00657 cholesterol ester -> 43.15 ADP + 43.15 H+ + 43.15 Phosphate | cytosol | - | - | -
UACGAMtn | UDP-N-acetyl-D-glucosamine [cytosol] <-> UDP-N-acetyl-D-glucosamine [nucleus] | several | - | - | -
HISGLCN | Peptidyl-L-lysine + UDP-N-acetyl-D-glucosamine -> UDP + Nglclys | nucleus | - | - | -
EX_HistGN | UDP-N-acetyl-D-glucosamine + Nglclys -> | nucleus | - | - | -
EX_HistMET | Protein N6,N6,N6-trimethyl-L-lysine + S-Adenosyl-L-methionine -> | nucleus | - | - | -
KACYLc | Acetyl-CoA + Peptidyl-L-lysine -> CoA + Naclys | cytosol | - | - | -
EX_KACcoa | CoA [cytosol] + CoA [nucleus] + Naclys [nucleus] + Naclys [cytosol] -> | several | - | - | -
peplyexc | Peptidyl-L-lysine [cytosol] <-> Peptidyl-L-lysine [extracellular space] | several | - | - | -
peplyexn | Peptidyl-L-lysine [nucleus] <-> Peptidyl-L-lysine [extracellular space] | several | - | - | -
ATP-Citrate lyase, nuclear | ATP + CoA + Citrate -> Acetyl-CoA + ADP + Phosphate + Oxaloacetate | nucleus | - | ACLY or ACLY | -
HISACYL | Acetyl-CoA + Peptidyl-L-lysine -> CoA + Naclys | nucleus | - | - | -
EX_HistAC | Acetyl-CoA + Naclys -> | nucleus | - | - | -
oaa_nt | Oxaloacetate [nucleus] <-> Oxaloacetate [cytosol] | several | - | - | -
cit_nt | Citrate [nucleus] <-> Citrate [cytosol] | several | - | - | -
Boundary reactions, nucleus, leaves the system: 13-cis-oxo-retinoic acid; 13-cis-retinoate; dATP; dCTP; dGTP; dTTP; 4 hydroxy retinoic acid; 4-oxo-retonoic acid; Naclys.
Boundary reactions, lysosome, leaves the system: protein-linked asparagine residue (N-glycosylation site); protein-linked serine or threonine residue (O-glycosylation site); protein-linked serine residue (glycosaminoglycan attachment site).
Boundary reactions, cytosol, leaves the system: alpha-Tocopherol; alpha-Tocotrienol; beta-tocopherol; 2-keto-3-deoxy-D-glycero-D-galactononic acid; Melanin; Spermine; gamma-Tocopherol.
Boundary reactions, mitochondrion, leaves the system: dATP; dCTP; dGTP; dTTP.
Boundary reactions, Golgi apparatus, leaves the system: disialyl-T antigen; sialyl-Tn antigen.
Boundary reactions, endoplasmic reticulum, leaves the system: Ethanolamine phosphate; glycophosphatidylinositol (GPI) signal sequence (C-terminal peptide).
Boundary reactions, extracellular space, leaves the system: 10-formyltetrahydrofolate-[Glu](5); 10-formyltetrahydrofolate-[Glu](6); 10-formyltetrahydrofolate-[Glu](7); 10-Formyltetrahydrofolate; fatty acid 11-cis-retinol; 13-cis-retinoyl glucuronide; 1 acyl phosphoglycerol; 1-Methylnicotinamide; 24R,25-Dihyoxyvitamin D2; 24R,25-Dihydroxyvitamin D3; 2,4 dihydroxy nitrophenol; 25-Hydroxyvitamin D2; 25-Hydroxyvitamin D3; 2-Hydroxybutyrate; 2-Methylcitrate; 3,4-Dihydroxyphenylethyleneglycol; 3,4-Dihydroxy-L-phenylalanine; 3',5'-Cyclic GMP; D-3-Amino-isobutanoate; L-3-Amino-isobutanoate; 3-Methylimidazoleacetic acid; 4-Aminobutanoate; 4 hydroxy debrisoquine; 4-Hydroxyphenylacetate; 4 hydroxy tolbutamide; 4-Nitrophenol; 4-Nitrophenyl sulfate; 4-Pyridoxate; 5alpha-Dihydrotestosterone; 5alpha-Dihydrotestosterone glucuronide; 5alpha-Dihydrotestosterone sulfate; pentaglutamyl folate (DHF); 5-Formyltetrahydrofolate; 5 hydroxy omeprazole; 5-Hydroxy-L-tryptophan; 5-Methyltetrahydrofolate; pentaglutamyl folate (THF); haxglutamyl folate (DHF); 6 beta hydroxy testosterone; hexaglutamyl folate (THF); heptaglutamyl folate (DHF); heptaglutamyl folate (THF); fatty acid 9-cis-retinol; clupanodonic acid; L-Cystine; R total 2 position; R total 3 position; R total; Tyr-194 of apo-glycogenin protein (primer for glycogen synthesis); L-Arabinitol; Acetate; Acetoacetate; Acetaldehyde; Acetone; Type IIIA glycolipid; Type IIIAb; N-Acetyl-D-glucosamine; Acetylcholine; sialyl (1,3) sialyl (2,6) galactosylgloboside (homo sapiens); sialyl (2,3) sialyl (2,6) galactosylgloboside (homo sapiens); 3',8'-LD1; disialyl galactosylgloboside (homo sapiens); VI3NeuAc-nLc6Cer; Adenine; Adenosine; ADP; ADPribose 2'-phosphate; ADPribose; adrenic acid; Adrenaline; aflatoxin B1; Etiocholan-3alpha-ol-17-one 3-glucuronide; 1-alkyl 2-lysoglycerol 3-phosphocholine; 2-Oxoglutarate; beta-Alanine; D-Alanine; Aldosterone; AMP; Androsterone; androsterone glucuronide; Antipyrene c; alpha-Pinene-oxide; (+)-alpha-Pinene; 20alpha-Hydroxyprogesterone; Aquacob(III)alamin; L-Arabinose; Arachidic acid; arachidonic acid; L-Ascorbate; D-Aspartate; ATP; alpha-Tocopherol; alpha-Tocotrienol; (R)-3-Hydroxybutanoate; Bilirubin beta-diglucuronide; Bilirubin monoglucuronide; Bilirubin; Biocytin; Butyrate (n-C4:0); beta-tocopherol; Benzoate; cAMP; beta-Carotene; (E)-carveol; Calcitroic acid (D3); Cys-Gly; Cholate; Cholesterol; chitin; Citrate; CMP; CO2; Carbon monoxide; Coumarin; 2H-1-Benzopyran-2-one; Creatine; Ceramide 1-phosphate; L-Carnitine; cervonic acid, C22:6 n-3; Cytosine; chondroitin sulfate A (GalNAc4S-GlcA) proteoglycan; chondroitin sulfate B / dermatan sulfate (IdoA2S-GalNAc4S) proteoglycan; chondroitin sulfate C (GalNAc6S-GlcA) proteoglycan; chondroitin sulfate D (GlcNAc6S-GlcA2S) proteoglycan; chondroitin sulfate E (GalNAc4,6diS-GlcA) proteoglycan; Hydrogen cyanide; Cytidine; Deoxyadenosine; 5'-Deoxyadenosine; diacylglycerol (homo sapiens); docosa-4,7,10,13,16-pentaenoic acid (n-6); Deoxycytidine; Debrisoquine c; Chenodeoxyglycocholate; Deoxyguanosine; Dehydroascorbate; Dehydroepiandrosterone sulfate; 7,8-Dihydrofolate; Digalactosylceramidesulfate; Deoxyinosine; dihomo-gamma-linolenic acid (n-6); demethylated antipyrine; 2,6 dimethylheptanoyl carnitine; Dopamine; Dopamine 3-O-sulfate; Deoxyribose; Deoxyuridine; 8,9 epxoy aflatoxin B1; Ebastine c; hydroxylated ebastine; eicosatetranoic acid.
Boundary reactions, extracellular space, leaves the system: elaidic acid; estradiol glucuronide; 16-Glucuronide-estriol; estrone glucuronide; Estrone 3-sulfate; Ethanol; Fe3+; Formate; D-Fructose; III3Fuc-nLc6Cer; Lea glycolipid; L-Fucose; (Gal)2 (GalNAc)1 (Glc)1 (GlcNAc)1 (LFuc)2 (Cer)1; IV3-a-NeuAc,III3-a-Fuc-nLc4Cer; IV3-a-Neu5Ac,III4-a-Fuc-Lc4Cer; Ley glycolipid; V3Fuc,III3Fuc-nLc6Cer; (Gal)4 (Glc)1 (GlcNAc)3 (LFuc)3 (Cer)1; (Gal)3 (Glc)1 (GlcNAc)2 (LFuc)3 (Cer)1; Leb glycolipid; Lacto-N-fucopentaosyl III ceramide; (Gal)3 (Glc)1 (GlcNAc)1 (LFuc)2 (Cer)1; fucosyl galactosylgloboside (homo sapiens); D-Galactose; Gal-GlcNAc-Gal globoside (homo sapiens); (Gal)3 (Glc)1 (GlcNAc)1 (LFuc)1 (Cer)1; (Gal)4 (Glc)1 (GlcNAc)2 (LFuc)1 (Cer)1; (Gal)6 (Glc)1 (GlcNAc)3 (LFuc)2 (Cer)1; Gal-Gal-Gal-Gal-Gal-Glc-Cer (homo sapiens); D-Glucosamine; globoside (homo sapiens); glycocholate; GD1beta (homo sapiens); GD1c (homo sapiens); glycochenodeoxycholate; GDP; 5-L-Glutamyl-L-alanine; Glycine betaine; Glycerol; (S)-Glycerate; glycogen, structure 2 (glycogenin-1,6-{7[1,4-Glc], 4[1,4-Glc]}); glycogen, structure 4 (glycogenin-1,6-{2[1,4-Glc], [1,4-Glc]}); glycogen, structure 5 (glycogenin-2[1,4-Glc]); GMP; GP1c (homo sapiens); GP1c alpha (homo sapiens); GQ1b (homo sapiens); GQ1balpha (homo sapiens); Guanosine; GT1a (homo sapiens); Oxidized glutathione; GTP; Guanine; Hydrogen peroxide; H2O; H+; hyaluronan; hyaluronan biosynthesis, precursor 1; Bicarbonate; hydroxy coumarin; Hexadecanoate (n-C16:0); Hexadecenoate (n-C16:1); 4,17 dihydroxy estradiol; hexacosanoate (n-C26:0); Histamine; L-Homoserine; heptadecanoate; heparan sulfate proteoglycan; hydroxylated taxol; Hypoxanthine; Iodide; IDP; IMP; Inosine; keratan sulfate I; keratan sulfate I, degradation product 1; keratan sulfate II (core 2-linked); keratan sulfate II (core 4-linked); D-Lactate; L-Lactate; Lactose; Leukotriene C4; lignoceric acid; Limonene; Lipoate; linoelaidic acid (all trans C18:2); linoleic acid (all cis C18:2) n-6; alpha-Linolenic acid, C18:3, n-3; gamma-linolenic acid; lysophosphatidylcholine (homo sapiens); monoacylglycerol 2 (homo sapiens); Maltose; Maltotriose; D-Mannose; Methanol; Metanephrine; 3-mercaptolactate-cysteine disulfide; Methylglyoxal; N-Acetyl-beta-D-glucosaminyl-1,2-alpha-D-mannosyl-1,3-(N-acetyl-beta-D-glucosaminyl-1,2-alpha-D-mannosyl-1,6)-(N-acetyl-beta-D-glucosaminyl-1,4)-beta-D-mannosyl-1,4-N-acetyl-beta-D-glucosaminyl-R; Nicotinate; Nicotinamide adenine dinucleotide; Nicotinamide adenine dinucleotide phosphate; Ammonium; Nifedipine c; Nitric oxide; Naphthalene; Norepinephrine; Sulfate derivative of norepinephrine; nervonic acid; Superoxide anion; 9-O-Acetylated GD3 (homo sapiens); 9-O-Acetylated GT3 (homo sapiens); octadecanoate (n-C18:0); octadecenoate (n-C18:1); octanoate (n-C8:0); hydroxide ion; Omeprazole c; naphthalene epoxide; Ornithine; Oxalate; 1-alkyl 2-acteylglycerol 3-phosphocholine (homo sapiens); Phosphatidylcholine (homo sapiens); phosphatidylethanolamine (homo sapiens); Perillyl alcohol; phosphatidylglycerol (homo sapiens); alpha-N-Phenylacetyl-L-glutamine; Protoheme; Phylloquinone; phytanic acid; Propionate (n-C3:0); D-Proline; L-Proline; Prostaglandin D2; Prostaglandin E1; Prostaglandin E2; Prostaglandin F2alpha; phosphatidylserine (homo sapiens); pentadecanoate; Pyridoxamine; Pyridoxine; Pyruvate; Ribitol; fatty acid retinol; 9-cis-retinol; Retinol; cis-11-retinol; Retinoate; retinoyl glucuronide; Retinyl palminate; Retinyl palminate.
Boundary reactions, extracellular space, leaves the system: D-Ribose; PA6; de-Fuc form of PA6; Sarcosine; Selenate; D-Serine; L-sulfolactate; Sulfate; sphingosylphosphorylcholine (homo sapiens); Sphinganine 1-phosphate; Sphingosine 1-phosphate; Serotonin; starch, structure 1 (1,6-{7[1,4-Glc], 4[1,4-Glc]}); starch, structure 2 (1,6-{2[1,4-Glc], [1,4-Glc]}); stearidonic acid C18:4, n-3; Succinate; Sucrose; triacylglycerol (homo sapiens); D-Tagatose; Taurine; paclitaxel; taurocholic acid; Thiocyanate; taurochenodeoxycholate; tetracosahexaenoic acid, n-3; tetracosapentaenoic acid, n-3; tetracosapentaenoic acid, n-6; tetracosatetraenoic acid n-6; 5,6,7,8-Tetrahydrofolate; Thiamin monophosphate; Thiamin triphosphate; Thymine; Thymidine; L-Thyroxine; timnodonic acid C20:5, n-3; Tolbutamide c; Trehalose; Triiodothyronine; Triiodothyronine sulfate; testosterone glucuronide; testosterone sulfate; Thiosulfate; tetradecanoate (n-C14:0); Thromboxane A2; Tyramine O-sulfate; UDP; UMP; Uracil; Urate; Urea; Uridine; UTP; vaccenic acid; Vitamin D2; Vitamin D3; omega hydroxy dodecanoate (n-C12:0); omega hydroxy hexadecanoate (n-C16:0); w hydroxy testosterone; omega hydroxy tetradecanoate (n-C14:0); cholesterol ester (from FULLR2); cholesterol ester; 7-alpha,24(S)-Dihydroxycholesterol; 7-alpha,25-Dihydroxycholesterol; 7-alpha,27-Dihydroxycholesterol; D-Xylose; Xylitol; gamma-Tocopherol.
Boundary reactions, extracellular space, both ways: L-Alanine; L-Arginine; L-Asparagine; L-Aspartate; Biotin; Calcium; Choline; Chloride; L-Cysteine; Fe2+; Folate; D-Glucose; L-Glutamine; L-Glutamate; Glycine; Reduced glutathione; L-Histidine; L-Isoleucine; myo-Inositol; potassium; L-Leucine; L-Lysine; L-Methionine; Sodium; Nicotinamide; O2; Peptidyl-L-lysine; L-Phenylalanine; Phosphate; (R)-Pantothenate; Pyridoxal; Riboflavin; L-Serine; Thiamin; L-Threonine; L-Tryptophan; L-Tyrosine; L-Valine.